A KEGG organism pathway
Organism: Pantoea sp. PSNIH1 (Prokaryotes > Bacteria > Enterobacteria > Pantoea)
Derived from the reference map by orthology, which does not show that the pathway is active here.

Reactions:
* Formaldehyde => Formate. Formaldehyde + NAD+ + H2O <=> Formate + NADH + H+ (R00604, EC 1.2.1.46). Catalysed by glutathione-independent formaldehyde dehydrogenase: PSNIH1_20735, PSNIH1_p00315.
* Chloroacetic acid => Glycolate. Chloroacetic acid + H2O <=> Glycolate + Hydrochloric acid (R05287, EC 3.8.1.2). Catalysed by 2-haloacid dehalogenase: PSNIH1_p00430.
* trans-3-Chloro-2-propene-1-ol => trans-3-Chloroallyl aldehyde. trans-3-Chloro-2-propene-1-ol + NAD+ <=> trans-3-Chloroallyl aldehyde + NADH + H+ (R05233, EC 1.1.1.1). Catalysed by S-(hydroxymethyl)glutathione dehydrogenase / alcohol dehydrogenase: PSNIH1_16210, PSNIH1_19905; acetaldehyde dehydrogenase / alcohol dehydrogenase: PSNIH1_14190.
* cis-3-Chloro-2-propene-1-ol => cis-3-Chloroallyl aldehyde. cis-3-Chloro-2-propene-1-ol + NAD+ <=> cis-3-Chloroallyl aldehyde + NADH + H+ (R05234, EC 1.1.1.1). Catalysed by S-(hydroxymethyl)glutathione dehydrogenase / alcohol dehydrogenase: PSNIH1_16210, PSNIH1_19905; acetaldehyde dehydrogenase / alcohol dehydrogenase: PSNIH1_14190.

Name of this pathway: Chloroalkane and chloroalkene degradation - Pantoea sp. PSNIH1
KEGG pathway pant00625
Class: Metabolism > Xenobiotics biodegradation and metabolism
